One subsystem of gapfilled_cpd15793_c0 (C-CoMP-STC/GEM-mit1002), a genome-scale metabolic model of an organism or community that the file does not name: 74 reactions and 88 genes.
The model file names no subsystems; reactions are grouped by the subsystem or pathway that their identifiers have in BiGG, VMH, KEGG or MetaCyc, so a group may be only a fragment of its pathway.

1. Transport of dicarboxylates, extracellular, EC 2.A.56.-.-
   H+ [extracellular] + Fumarate [extracellular] <=> H+ [cytosol] + Fumarate [cytosol]
   Genes: 2342

2. hydrogenase (ubiquinone-8: 2 protons) (periplasm), EC 1.18.99.1
   2 H+ [cytosol] + H2 [cytosol] + Ubiquinone-8 [cytosol] => 2 H+ [extracellular] + Ubiquinol-8 [cytosol]
   Genes: 3728 or 3503

3. Transport of succinate, extracellular, EC 2.A.56.-.-
   Succinate [extracellular] + H+ [extracellular] <=> Succinate [cytosol] + H+ [cytosol]
   Genes: 2342

4. Lead (Pb+2) ABC transporter
   H2O [cytosol] + ATP [cytosol] + Pb [cytosol] => ADP [cytosol] + Phosphate [cytosol] + H+ [cytosol] + Pb [extracellular]
   Genes: 275 or 318

5. phosphate ABC transporter permease protein
   PPi [cytosol] + H+ [cytosol] => PPi [extracellular] + H+ [extracellular]
   Genes: 856

6. Na+/Proline-L symporter
   L-Proline [extracellular] + Na+ [extracellular] <=> L-Proline [cytosol] + Na+ [cytosol]
   Genes: 1236 or 1805

7. Cadmium-translocating P-type ATPase, EC 3.6.3.3, 3.6.3.46, 3.A.3.-.-
   H2O [cytosol] + ATP [cytosol] + Cd2+ [cytosol] => ADP [cytosol] + Phosphate [cytosol] + H+ [cytosol] + Cd2+ [extracellular]
   Genes: 275 or 318

8. cadminum transport out via antiport
   H+ [extracellular] + K+ [extracellular] + Cd2+ [cytosol] <=> H+ [cytosol] + K+ [cytosol] + Cd2+ [extracellular]
   Genes: 1975 or 290 or 3714 or 1974

9. Cob(1)alamin transport via ABC system (periplasm), EC 3.6.3.33
   H2O [cytosol] + ATP [cytosol] + Cbl [extracellular] => ADP [cytosol] + Phosphate [cytosol] + H+ [cytosol] + Cbl [cytosol]
   Genes: 3039 or 1341

10. INSt2r
   H+ [extracellular] + Inosine [extracellular] <=> H+ [cytosol] + Inosine [cytosol]
   Genes: 1195

11. Na+/glutamate symport
   L-Glutamate [extracellular] + Na+ [extracellular] <=> L-Glutamate [cytosol] + Na+ [cytosol]
   Genes: 1479

12. GLUt2
   L-Glutamate [extracellular] + H+ [extracellular] <=> L-Glutamate [cytosol] + H+ [cytosol]
   Genes: 1479 or 1634

13. Transport of cytidine, extracellular
   H+ [extracellular] + Cytidine [extracellular] <=> H+ [cytosol] + Cytidine [cytosol]
   Genes: 1195

14. calcium transport in/out via proton antiporter, EC 2.A.19.-.-
   Ca2+ [cytosol] + H+ [extracellular] <=> Ca2+ [extracellular] + H+ [cytosol]
   Genes: 1329 or 813

15. NAD(P) transhydrogenase (periplasm), EC 1.6.1.1
   NADH [cytosol] + NADP [cytosol] + 2 H+ [extracellular] <=> NAD [cytosol] + NADPH [cytosol] + 2 H+ [cytosol]
   Genes: 3260 or 3788 or 3786 or 3787

16. Transport of thymidine, extracellular
   H+ [extracellular] + Thymidine [extracellular] <=> H+ [cytosol] + Thymidine [cytosol]
   Genes: 1195

17. transport of (r)-3-hydroxybutanoate [extraorganism-cytosol](passive)
   (R)-3-Hydroxybutanoate [extracellular] <=> (R)-3-Hydroxybutanoate [cytosol]
   Genes: 1398

18. Ammonia transport via diffusion
   NH3 [extracellular] <=> NH3 [cytosol]
   Genes: 400 or 1749

19. nickel transport via ABC system, EC 3.6.3.24, 7.2.2.i
   H2O [cytosol] + ATP [cytosol] + Ni2+ [extracellular] => ADP [cytosol] + Phosphate [cytosol] + H+ [cytosol] + Ni2+ [cytosol]
   Genes: 2834 or 2836

20. potassium irreversible transport via proton symporter, EC 2.A.37.-.-
   H+ [extracellular] + K+ [extracellular] <=> H+ [cytosol] + K+ [cytosol]
   Genes: 16 or 15

21. phosphate-transporting ATPase, EC 3.6.3.27, 3.A.1.7.-, 7.3.2.1
   H2O [cytosol] + ATP [cytosol] + Phosphate [extracellular] => ADP [cytosol] + 2 Phosphate [cytosol] + H+ [cytosol]
   Genes: 732 or 852 or 854 or 1729 or 853

22. cytochrome oxidase bo3 (ubiquinol-8: 2.5 protons)
   0.5 O2 [cytosol] + 2.5 H+ [cytosol] + Ubiquinol-8 [cytosol] => H2O [cytosol] + 2.5 H+ [extracellular] + Ubiquinone-8 [cytosol]
   Genes: 1865 or 3805 or 3808 or (794 and 795) or 3806 or 3807 or ((3727 or 3504) and (3728 or 3503))

23. Transport of deoxyadenosine, extracellular
   H+ [extracellular] + Deoxyadenosine [extracellular] <=> H+ [cytosol] + Deoxyadenosine [cytosol]
   Genes: 1195

24. Uridine permease
   H+ [extracellular] + Uridine [extracellular] <=> H+ [cytosol] + Uridine [cytosol]
   Genes: 1195

25. Hexadecanoate transport via proton symport
   H+ [extracellular] + Palmitate [extracellular] <=> H+ [cytosol] + Palmitate [cytosol]
   Genes: 3769

26. Transport of deoxycytidine, extracellular
   H+ [extracellular] + Deoxycytidine [extracellular] <=> H+ [cytosol] + Deoxycytidine [cytosol]
   Genes: 3387

27. L-carnitine outward transport (H+ antiport)
   H+ [extracellular] + Carnitine [extracellular] <=> H+ [cytosol] + Carnitine [cytosol]
   Genes: 73

28. D-xylose transport in via proton symport
   H+ [extracellular] + Xylose [extracellular] <=> H+ [cytosol] + Xylose [cytosol]
   Genes: 3723

29. Aspartate-H+ symport
   L-Aspartate [extracellular] + H+ [extracellular] <=> L-Aspartate [cytosol] + H+ [cytosol]
   Genes: 1479 or 1634

30. L-alanine transport in via proton symport
   L-Alanine [extracellular] + H+ [extracellular] <=> L-Alanine [cytosol] + H+ [cytosol]
   Genes: 1441

31. Alanine-Sodium symporter
   L-Alanine [extracellular] + Na+ [extracellular] <=> L-Alanine [cytosol] + Na+ [cytosol]
   Genes: 1441

32. Xanthine ion-coupled transport, EC 2.A.40.-.-
   H+ [extracellular] + XAN [extracellular] <=> H+ [cytosol] + XAN [cytosol]
   Genes: 1524

33. allantoin transport in via proton symport
   H+ [extracellular] + Allantoin [extracellular] <=> H+ [cytosol] + Allantoin [cytosol]
   Genes: 3348

34. Heme transport via ABC system
   H2O [cytosol] + ATP [cytosol] + Heme [extracellular] => ADP [cytosol] + Phosphate [cytosol] + Heme [cytosol] + H+ [cytosol]
   Genes: 939 or 937 or 938 or 936

35. D-alanine transport via proton symport, EC 2.A.3.1.-
   H+ [extracellular] + D-Alanine [extracellular] <=> H+ [cytosol] + D-Alanine [cytosol]
   Genes: 1441

36. D-galactose transport in via proton symport
   H+ [extracellular] + Galactose [extracellular] <=> H+ [cytosol] + Galactose [cytosol]
   Genes: 3049

37. cytosine transport in via proton symport
   H+ [extracellular] + Cytosine [extracellular] <=> H+ [cytosol] + Cytosine [cytosol]
   Genes: 3348

38. glycine transport in via sodium symport (periplasm)
   Glycine [extracellular] + Na+ [extracellular] <=> Glycine [cytosol] + Na+ [cytosol]
   Genes: 2309

39. Thiamine transporter
   H+ [extracellular] + Thiamin [extracellular] <=> H+ [cytosol] + Thiamin [cytosol]
   Genes: 3348

40. acetoacetate transport via proton symport
   H+ [extracellular] + Acetoacetate [extracellular] <=> H+ [cytosol] + Acetoacetate [cytosol]
   Genes: 2470

41. Butyrate transport via proton symport, reversible
   H+ [extracellular] + Butyrate [extracellular] <=> H+ [cytosol] + Butyrate [cytosol]
   Genes: 2470

42. L-lactate reversible transport via proton symport
   H+ [extracellular] + L-Lactate [extracellular] <=> H+ [cytosol] + L-Lactate [cytosol]
   Genes: 2583

43. Inorganic phosphate transporter, EC 2.A.20.-.-
   Phosphate [cytosol] + H+ [cytosol] => Phosphate [extracellular] + H+ [extracellular]
   Genes: 856

44. ZN2t4
   Zn2+ [cytosol] + H+ [extracellular] + K+ [extracellular] <=> Zn2+ [extracellular] + H+ [cytosol] + K+ [cytosol]
   Genes: 1975 or 290 or 3714 or 1974

45. sulfate-transporting ATPase, EC 3.6.3.25
   H2O [cytosol] + ATP [cytosol] + Sulfate [extracellular] => ADP [cytosol] + Phosphate [cytosol] + Sulfate [cytosol] + H+ [cytosol]
   Genes: 1842

46. sulfate transport in via proton symport, EC 2.A.53.-.-
   Sulfate [extracellular] + H+ [extracellular] <=> Sulfate [cytosol] + H+ [cytosol]
   Genes: 678

47. Proton sodium antiport
   H+ [cytosol] + Na+ [extracellular] <=> H+ [extracellular] + Na+ [cytosol]
   Genes: 3048 or 2494 or ((72 or 3718 or 1947) and 522) or 522 or 504 or 1329 or 813 or 379

48. Nitrate reductase (Menaquinol-8) (periplasm)
   2 H+ [cytosol] + Nitrate [cytosol] + Menaquinol 8 [cytosol] <=> H2O [cytosol] + 2 H+ [extracellular] + Nitrite [cytosol] + Menaquinone 8 [cytosol]
   Genes: 681 or 679

49. Nitrate reductase cytochrome-c type (2 protons translocated)
   3 H+ [extracellular] + Nitrate [cytosol] + Cytochrome-C-red [cytosol] <=> H2O [cytosol] + Nitrite [cytosol] + Cytochrome-C-ox [cytosol]
   Genes: 680 or 681 or 679

50. Glycine betaine transport via proton symport, reversible, EC 2.A.1.6.-
   H+ [extracellular] + BET [extracellular] <=> H+ [cytosol] + BET [cytosol]
   Genes: 73

51. Tetradecanoate transport via proton symport
   H+ [extracellular] + Myristic acid [extracellular] <=> H+ [cytosol] + Myristic acid [cytosol]
   Genes: 3769

52. manganese transport in via proton symport, EC 2.A.55.-.-
   Mn2+ [extracellular] + H+ [extracellular] => Mn2+ [cytosol] + H+ [cytosol]
   Genes: 3070

53. Guanosine ion-coupled transport
   H+ [extracellular] + Guanosine [extracellular] <=> H+ [cytosol] + Guanosine [cytosol]
   Genes: 1195

54. Nitrate reductase (Ubiquinol-8) (periplasm), EC 1.7.99.4
   2 H+ [cytosol] + Nitrate [cytosol] + Ubiquinol-8 [cytosol] => H2O [cytosol] + 2 H+ [extracellular] + Nitrite [cytosol] + Ubiquinone-8 [cytosol]
   Genes: 681

55. Mercury (Hg+2) ABC transporter (periplasm)
   H2O [cytosol] + ATP [cytosol] + Hg2+ [cytosol] => ADP [cytosol] + Phosphate [cytosol] + H+ [cytosol] + Hg2+ [extracellular]
   Genes: 275 or 318

56. D-glucose transport via PEP:Pyr PTS
   D-Glucose [extracellular] + Phosphoenolpyruvate [cytosol] <=> Pyruvate [cytosol] + D-glucose-6-phosphate [cytosol]
   Genes: 803

57. phosphate transport in/out via three Na+ symporter, EC 2.A.58.-.-
   Phosphate [extracellular] + 3 Na+ [extracellular] <=> Phosphate [cytosol] + 3 Na+ [cytosol]
   Genes: 3406 or 3165

58. cytochrome oxidase bd (menaquinol-8: 2 protons) (periplasm)
   0.5 O2 [cytosol] + 2 H+ [cytosol] + Menaquinol 8 [cytosol] => H2O [cytosol] + 2 H+ [extracellular] + Menaquinone 8 [cytosol]
   Genes: 3728 or 3503 or 795 or 3808 or 3806 or 794 or 3727 or 3504 or 1865 or 3805 or 3807

59. cytochrome-c oxidase (H+/e- = 2), EC 1.9.3.1
   0.5 O2 [cytosol] + 6 H+ [cytosol] + 2 Cytochrome c2+ [cytosol] => H2O [cytosol] + 4 H+ [extracellular] + 2 Cytochrome c3+ [cytosol]
   Genes: (4028 or 3913) and (4027 or 3914) and (3911 or 4028)

60. Vitamin ABC transport
   H2O [cytosol] + ATP [cytosol] + Vitamin B12 [extracellular] => ADP [cytosol] + Phosphate [cytosol] + H+ [cytosol] + Vitamin B12 [cytosol]
   Genes: 3039 or 1341

61. choline transport via proton symport (periplasm)
   H+ [extracellular] + Choline [extracellular] <=> H+ [cytosol] + Choline [cytosol]
   Genes: 73 or 3219

62. Uracil permease, EC 2.A.40.-.-
   H+ [extracellular] + Uracil [extracellular] <=> H+ [cytosol] + Uracil [cytosol]
   Genes: 3348

63. Octadecanoate transport via proton symport
   H+ [extracellular] + ocdca [extracellular] <=> H+ [cytosol] + ocdca [cytosol]
   Genes: 3769

64. Potassium uptake, EC 1.A.1.-.-
   K+ [extracellular] <=> K+ [cytosol]
   Genes: 1534 or 3234 or 2407 or 1692 or 3632

65. adenine transport in via proton symport
   H+ [extracellular] + Adenine [extracellular] <=> H+ [cytosol] + Adenine [cytosol]
   Genes: 1195

66. Adenosylcobalamin transport via ABC system (periplasm), EC 3.6.3.33
   H2O [cytosol] + ATP [cytosol] + Calomide [extracellular] => ADP [cytosol] + Phosphate [cytosol] + H+ [cytosol] + Calomide [cytosol]
   Genes: 1341 or 3039

67. H2Ot5
   H2O [cytosol] => H2O [extracellular]

68. Mg2+-importing ATPase, EC 3.6.3.2, 7.2.2.m
   H2O [cytosol] + ATP [cytosol] + Mg [extracellular] => ADP [cytosol] + Phosphate [cytosol] + H+ [cytosol] + Mg [cytosol]

69. ATP phosphohydrolase (ferric-ion-transporting), EC 3.6.3.30, 7.2.2.e
   H2O [cytosol] + ATP [cytosol] + fe3 [extracellular] => ADP [cytosol] + Phosphate [cytosol] + H+ [cytosol] + fe3 [cytosol]

70. O2 transport via diffusion
   O2 [extracellular] <=> O2 [cytosol]

71. Methanol diffusion
   Methanol [extracellular] <=> Methanol [cytosol]

72. CO2 transporter via diffusion
   CO2 [extracellular] <=> CO2 [cytosol]

73. Copper transport via ABC system
   H2O [cytosol] + ATP [cytosol] + Cu2+ [extracellular] => ADP [cytosol] + Phosphate [cytosol] + Cu2+ [cytosol] + H+ [cytosol]
   Genes: 2054 or 275 or 318

74. Copper-transporting ATPase, EC 3.6.3.-, 3.6.3.4, 3.A.3.-.-
   H2O [cytosol] + ATP [cytosol] + Cu2+ [cytosol] => ADP [cytosol] + Phosphate [cytosol] + Cu2+ [extracellular] + H+ [cytosol]
   Genes: 2054 or 275 or 318

Subsystem: Transport